One subsystem of Bifidobacterium longum infantis ATCC 15697 (SysBioengLab/iLR578), a genome-scale metabolic model of Bifidobacterium longum subsp. infantis: 3 reactions and 1 gene.

1. Aminobutyraldehyde Dehydrogenase, EC 1.2.1.-, 1.2.1.19, 1.2.1.3
   4-Aminobutanal + H2O + NAD+ -> 4-Aminobutanoate + 2 H+ + NADH  (cytosol)
   Genes: Blon_1961
   KEGG R02549

2. 4-Aminobutyraldehyde:nad[c]+ oxidoreductase, EC 1.2.1.3
   4-Aminobutanal + H2O + NADP+ <-> 4-Aminobutanoate + 2 H+ + NADPH  (cytosol)
   Genes: Blon_1961

3. Aspartate 1-Decarboxylase, EC 4.1.1.11, 4.1.1.15
   L-aspartate(1-) + H+ -> beta-alanine + CO2  (cytosol)
   KEGG R00489

Subsystem: beta-Alanine metabolism